One subsystem of ecModel_batch (Yeast-Species-GEMs, ec_yHMPu5000034710_Kluyveromyces_dobzhanskii_GEM), a genome-scale metabolic model of an organism that the file does not name: 214 reactions and 18 genes (part 2 of 2).

- ATP + 1-phosphatidyl-1D-myo-inositol (1-16:1, 2-18:1) => H+ + ADP + 1-phosphatidyl-1D-myo-inositol 4-phosphate (1-16:1, 2-18:1) in the cell envelope. phosphatidylinositol 4-kinase (1-16:1, 2-18:1), cell envelope (EC 2.7.1.67), encoded by LSB6 or STT4.
- ATP + 1-phosphatidyl-1D-myo-inositol 4-phosphate (1-16:1, 2-18:1) => H+ + ADP + 1-phosphatidyl-1D-myo-inositol 4,5-bisphosphate (1-16:1, 2-18:1) in the cell envelope. PI 4-P 5-kinase (1-16:1, 2-18:1), cell envelope (EC 2.7.1.68), encoded by MSS4.
- 1-phosphatidyl-1D-myo-inositol 4,5-bisphosphate (1-16:1, 2-18:1) + H2O => 1-phosphatidyl-1D-myo-inositol 4-phosphate (1-16:1, 2-18:1) + phosphate in the cell envelope. PI 4,5-P2 phosphatase (1-16:1, 2-18:1), cell envelope (EC 3.1.3.-, 3.1.3.36), encoded by INP51 or INP52 or INP53.
- 1-phosphatidyl-1D-myo-inositol 4-phosphate (1-16:1, 2-18:1) + H2O => 1-phosphatidyl-1D-myo-inositol (1-16:1, 2-18:1) + phosphate in the cell envelope. PI 4-P phosphatase (1-16:1, 2-18:1), cell envelope (EC 3.1.3.-, 3.1.3.36), encoded by INP52 or INP53.
- H2O + 1-phosphatidyl-1D-myo-inositol 3,5-bisphosphate (1-18:0, 2-18:1) => phosphate + 1-phosphatidyl-1D-myo-inositol 3-phosphate (1-18:0, 2-18:1) in the cell envelope. PI 3,5-P2 phosphatase (1-18:0, 2-18:1), cell envelope (EC 3.1.3.-, 3.1.3.36), encoded by INP52 or INP53.
- H2O + 1-phosphatidyl-1D-myo-inositol 3-phosphate (1-18:0, 2-18:1) => 1-phosphatidyl-1D-myo-inositol (1-18:0, 2-18:1) + phosphate in the cell envelope. PI 3-P phosphatase (1-18:0, 2-18:1), cell envelope (EC 3.1.3.-, 3.1.3.36), encoded by INP52 or INP53.
- ATP + 1-phosphatidyl-1D-myo-inositol (1-18:0, 2-18:1) => H+ + ADP + 1-phosphatidyl-1D-myo-inositol 4-phosphate (1-18:0, 2-18:1) in the cell envelope. phosphatidylinositol 4-kinase (1-18:0, 2-18:1), cell envelope (EC 2.7.1.67), encoded by LSB6 or STT4.
- ATP + 1-phosphatidyl-1D-myo-inositol 4-phosphate (1-18:0, 2-18:1) => H+ + ADP + 1-phosphatidyl-1D-myo-inositol 4,5-bisphosphate (1-18:0, 2-18:1) in the cell envelope. PI 4-P 5-kinase (1-18:0, 2-18:1), cell envelope (EC 2.7.1.68), encoded by MSS4.
- 1-phosphatidyl-1D-myo-inositol 4,5-bisphosphate (1-18:0, 2-18:1) + H2O => 1-phosphatidyl-1D-myo-inositol 4-phosphate (1-18:0, 2-18:1) + phosphate in the cell envelope. PI 4,5-P2 phosphatase (1-18:0, 2-18:1), cell envelope (EC 3.1.3.-, 3.1.3.36), encoded by INP51 or INP52 or INP53.
- 1-phosphatidyl-1D-myo-inositol 4-phosphate (1-18:0, 2-18:1) + H2O => 1-phosphatidyl-1D-myo-inositol (1-18:0, 2-18:1) + phosphate in the cell envelope. PI 4-P phosphatase (1-18:0, 2-18:1), cell envelope (EC 3.1.3.-, 3.1.3.36), encoded by INP52 or INP53.
- H2O + 1-phosphatidyl-1D-myo-inositol 3,5-bisphosphate (1-18:1, 2-18:1) => phosphate + 1-phosphatidyl-1D-myo-inositol 3-phosphate (1-18:1, 2-18:1) in the cell envelope. PI 3,5-P2 phosphatase (1-18:1, 2-18:1), cell envelope (EC 3.1.3.-, 3.1.3.36), encoded by INP52 or INP53.
- H2O + 1-phosphatidyl-1D-myo-inositol 3-phosphate (1-18:1, 2-18:1) => 1-phosphatidyl-1D-myo-inositol (1-18:1, 2-18:1) + phosphate in the cell envelope. PI 3-P phosphatase (1-18:1, 2-18:1), cell envelope (EC 3.1.3.-, 3.1.3.36), encoded by INP52 or INP53.
- ATP + 1-phosphatidyl-1D-myo-inositol (1-18:1, 2-18:1) => H+ + ADP + 1-phosphatidyl-1D-myo-inositol 4-phosphate (1-18:1, 2-18:1) in the cell envelope. phosphatidylinositol 4-kinase (1-18:1, 2-18:1), cell envelope (EC 2.7.1.67), encoded by LSB6 or STT4.
- ATP + 1-phosphatidyl-1D-myo-inositol 4-phosphate (1-18:1, 2-18:1) => H+ + ADP + 1-phosphatidyl-1D-myo-inositol 4,5-bisphosphate (1-18:1, 2-18:1) in the cell envelope. PI 4-P 5-kinase (1-18:1, 2-18:1), cell envelope (EC 2.7.1.68), encoded by MSS4.
- 1-phosphatidyl-1D-myo-inositol 4,5-bisphosphate (1-18:1, 2-18:1) + H2O => 1-phosphatidyl-1D-myo-inositol 4-phosphate (1-18:1, 2-18:1) + phosphate in the cell envelope. PI 4,5-P2 phosphatase (1-18:1, 2-18:1), cell envelope (EC 3.1.3.-, 3.1.3.36), encoded by INP51 or INP52 or INP53.
- 1-phosphatidyl-1D-myo-inositol 4-phosphate (1-18:1, 2-18:1) + H2O => 1-phosphatidyl-1D-myo-inositol (1-18:1, 2-18:1) + phosphate in the cell envelope. PI 4-P phosphatase (1-18:1, 2-18:1), cell envelope (EC 3.1.3.-, 3.1.3.36), encoded by INP52 or INP53.
- H2O + 1-phosphatidyl-1D-myo-inositol 3,5-bisphosphate (1-16:0, 2-16:1) => phosphate + 1-phosphatidyl-1D-myo-inositol 3-phosphate (1-16:0, 2-16:1) in the cytoplasm. PI 3,5-P2 phosphatase (1-16:0, 2-16:1), cytoplasm (EC 3.1.3.-, 3.1.3.36), encoded by INP52 or INP53.
- H2O + 1-phosphatidyl-1D-myo-inositol 3-phosphate (1-16:0, 2-16:1) => phosphate + 1-phosphatidyl-1D-myo-inositol (1-16:0, 2-16:1) in the cytoplasm. PI 3-P phosphatase (1-16:0, 2-16:1), cytoplasm (EC 3.1.3.-, 3.1.3.36, 3.1.3.64), encoded by YMR1 or INP52 or INP53.
- H2O + 1-phosphatidyl-1D-myo-inositol 3,5-bisphosphate (1-16:1, 2-16:1) => phosphate + 1-phosphatidyl-1D-myo-inositol 3-phosphate (1-16:1, 2-16:1) in the cytoplasm. PI 3,5-P2 phosphatase (1-16:1, 2-16:1), cytoplasm (EC 3.1.3.-, 3.1.3.36), encoded by INP52 or INP53.
- H2O + 1-phosphatidyl-1D-myo-inositol 3-phosphate (1-16:1, 2-16:1) => phosphate + 1-phosphatidyl-1D-myo-inositol (1-16:1, 2-16:1) in the cytoplasm. PI 3-P phosphatase (1-16:1, 2-16:1), cytoplasm (EC 3.1.3.-, 3.1.3.36, 3.1.3.64), encoded by YMR1 or INP52 or INP53.
- H2O + 1-phosphatidyl-1D-myo-inositol 3,5-bisphosphate (1-18:0, 2-16:1) => phosphate + 1-phosphatidyl-1D-myo-inositol 3-phosphate (1-18:0, 2-16:1) in the cytoplasm. PI 3,5-P2 phosphatase (1-18:0, 2-16:1), cytoplasm (EC 3.1.3.-, 3.1.3.36), encoded by INP52 or INP53.
- H2O + 1-phosphatidyl-1D-myo-inositol 3-phosphate (1-18:0, 2-16:1) => phosphate + 1-phosphatidyl-1D-myo-inositol (1-18:0, 2-16:1) in the cytoplasm. PI 3-P phosphatase (1-18:0, 2-16:1), cytoplasm (EC 3.1.3.-, 3.1.3.36, 3.1.3.64), encoded by YMR1 or INP52 or INP53.
- H2O + 1-phosphatidyl-1D-myo-inositol 3,5-bisphosphate (1-18:1, 2-16:1) => phosphate + 1-phosphatidyl-1D-myo-inositol 3-phosphate (1-18:1, 2-16:1) in the cytoplasm. PI 3,5-P2 phosphatase (1-18:1, 2-16:1), cytoplasm (EC 3.1.3.-, 3.1.3.36), encoded by INP52 or INP53.
- H2O + 1-phosphatidyl-1D-myo-inositol 3-phosphate (1-18:1, 2-16:1) => phosphate + 1-phosphatidyl-1D-myo-inositol (1-18:1, 2-16:1) in the cytoplasm. PI 3-P phosphatase (1-18:1, 2-16:1), cytoplasm (EC 3.1.3.-, 3.1.3.36, 3.1.3.64), encoded by YMR1 or INP52 or INP53.
- H2O + 1-phosphatidyl-1D-myo-inositol 3,5-bisphosphate (1-16:0, 2-18:1) => phosphate + 1-phosphatidyl-1D-myo-inositol 3-phosphate (1-16:0, 2-18:1) in the cytoplasm. PI 3,5-P2 phosphatase (1-16:0, 2-18:1), cytoplasm (EC 3.1.3.-, 3.1.3.36), encoded by INP52 or INP53.
- H2O + 1-phosphatidyl-1D-myo-inositol 3-phosphate (1-16:0, 2-18:1) => phosphate + 1-phosphatidyl-1D-myo-inositol (1-16:0, 2-18:1) in the cytoplasm. PI 3-P phosphatase (1-16:0, 2-18:1), cytoplasm (EC 3.1.3.-, 3.1.3.36, 3.1.3.64), encoded by YMR1 or INP52 or INP53.
- H2O + 1-phosphatidyl-1D-myo-inositol 3,5-bisphosphate (1-16:1, 2-18:1) => phosphate + 1-phosphatidyl-1D-myo-inositol 3-phosphate (1-16:1, 2-18:1) in the cytoplasm. PI 3,5-P2 phosphatase (1-16:1, 2-18:1), cytoplasm (EC 3.1.3.-, 3.1.3.36), encoded by INP52 or INP53.
- H2O + 1-phosphatidyl-1D-myo-inositol 3-phosphate (1-16:1, 2-18:1) => phosphate + 1-phosphatidyl-1D-myo-inositol (1-16:1, 2-18:1) in the cytoplasm. PI 3-P phosphatase (1-16:1, 2-18:1), cytoplasm (EC 3.1.3.-, 3.1.3.36, 3.1.3.64), encoded by YMR1 or INP52 or INP53.
- H2O + 1-phosphatidyl-1D-myo-inositol 3,5-bisphosphate (1-18:0, 2-18:1) => phosphate + 1-phosphatidyl-1D-myo-inositol 3-phosphate (1-18:0, 2-18:1) in the cytoplasm. PI 3,5-P2 phosphatase (1-18:0, 2-18:1), cytoplasm (EC 3.1.3.-, 3.1.3.36), encoded by INP52 or INP53.
- H2O + 1-phosphatidyl-1D-myo-inositol 3-phosphate (1-18:0, 2-18:1) => phosphate + 1-phosphatidyl-1D-myo-inositol (1-18:0, 2-18:1) in the cytoplasm. PI 3-P phosphatase (1-18:0, 2-18:1), cytoplasm (EC 3.1.3.-, 3.1.3.36, 3.1.3.64), encoded by YMR1 or INP52 or INP53.
- H2O + 1-phosphatidyl-1D-myo-inositol 3,5-bisphosphate (1-18:1, 2-18:1) => phosphate + 1-phosphatidyl-1D-myo-inositol 3-phosphate (1-18:1, 2-18:1) in the cytoplasm. PI 3,5-P2 phosphatase (1-18:1, 2-18:1), cytoplasm (EC 3.1.3.-, 3.1.3.36), encoded by INP52 or INP53.
- H2O + 1-phosphatidyl-1D-myo-inositol 3-phosphate (1-18:1, 2-18:1) => phosphate + 1-phosphatidyl-1D-myo-inositol (1-18:1, 2-18:1) in the cytoplasm. PI 3-P phosphatase (1-18:1, 2-18:1), cytoplasm (EC 3.1.3.-, 3.1.3.36, 3.1.3.64), encoded by YMR1 or INP52 or INP53.
- H2O + 1-phosphatidyl-1D-myo-inositol 4,5-bisphosphate (1-16:0, 2-16:1) => phosphate + 1-phosphatidyl-1D-myo-inositol 4-phosphate (1-16:0, 2-16:1) in the cytoplasm. PI 4,5-P2 phosphatase (1-16:0, 2-16:1), cytoplasm (EC 3.1.3.-, 3.1.3.36), encoded by INP51 or INP52 or INP53.
- H2O + 1-phosphatidyl-1D-myo-inositol 4-phosphate (1-16:0, 2-16:1) => phosphate + 1-phosphatidyl-1D-myo-inositol (1-16:0, 2-16:1) in the cytoplasm. PI 4-P phosphatase (1-16:0, 2-16:1), cytoplasm (EC 3.1.3.-, 3.1.3.36), encoded by INP52 or INP53.
- H2O + 1-phosphatidyl-1D-myo-inositol 4,5-bisphosphate (1-16:1, 2-16:1) => phosphate + 1-phosphatidyl-1D-myo-inositol 4-phosphate (1-16:1, 2-16:1) in the cytoplasm. PI 4,5-P2 phosphatase (1-16:1, 2-16:1), cytoplasm (EC 3.1.3.-, 3.1.3.36), encoded by INP51 or INP52 or INP53.
- H2O + 1-phosphatidyl-1D-myo-inositol 4-phosphate (1-16:1, 2-16:1) => phosphate + 1-phosphatidyl-1D-myo-inositol (1-16:1, 2-16:1) in the cytoplasm. PI 4-P phosphatase (1-16:1, 2-16:1), cytoplasm (EC 3.1.3.-, 3.1.3.36), encoded by INP52 or INP53.
- H2O + 1-phosphatidyl-1D-myo-inositol 4,5-bisphosphate (1-18:0, 2-16:1) => phosphate + 1-phosphatidyl-1D-myo-inositol 4-phosphate (1-18:0, 2-16:1) in the cytoplasm. PI 4,5-P2 phosphatase (1-18:0, 2-16:1), cytoplasm (EC 3.1.3.-, 3.1.3.36), encoded by INP51 or INP52 or INP53.
- H2O + 1-phosphatidyl-1D-myo-inositol 4-phosphate (1-18:0, 2-16:1) => phosphate + 1-phosphatidyl-1D-myo-inositol (1-18:0, 2-16:1) in the cytoplasm. PI 4-P phosphatase (1-18:0, 2-16:1), cytoplasm (EC 3.1.3.-, 3.1.3.36), encoded by INP52 or INP53.
- H2O + 1-phosphatidyl-1D-myo-inositol 4,5-bisphosphate (1-18:1, 2-16:1) => phosphate + 1-phosphatidyl-1D-myo-inositol 4-phosphate (1-18:1, 2-16:1) in the cytoplasm. PI 4,5-P2 phosphatase (1-18:1, 2-16:1), cytoplasm (EC 3.1.3.-, 3.1.3.36), encoded by INP51 or INP52 or INP53.
- H2O + 1-phosphatidyl-1D-myo-inositol 4-phosphate (1-18:1, 2-16:1) => phosphate + 1-phosphatidyl-1D-myo-inositol (1-18:1, 2-16:1) in the cytoplasm. PI 4-P phosphatase (1-18:1, 2-16:1), cytoplasm (EC 3.1.3.-, 3.1.3.36), encoded by INP52 or INP53.
- H2O + 1-phosphatidyl-1D-myo-inositol 4,5-bisphosphate (1-16:0, 2-18:1) => phosphate + 1-phosphatidyl-1D-myo-inositol 4-phosphate (1-16:0, 2-18:1) in the cytoplasm. PI 4,5-P2 phosphatase (1-16:0, 2-18:1), cytoplasm (EC 3.1.3.-, 3.1.3.36), encoded by INP51 or INP52 or INP53.
- H2O + 1-phosphatidyl-1D-myo-inositol 4-phosphate (1-16:0, 2-18:1) => phosphate + 1-phosphatidyl-1D-myo-inositol (1-16:0, 2-18:1) in the cytoplasm. PI 4-P phosphatase (1-16:0, 2-18:1), cytoplasm (EC 3.1.3.-, 3.1.3.36), encoded by INP52 or INP53.
- H2O + 1-phosphatidyl-1D-myo-inositol 4,5-bisphosphate (1-16:1, 2-18:1) => phosphate + 1-phosphatidyl-1D-myo-inositol 4-phosphate (1-16:1, 2-18:1) in the cytoplasm. PI 4,5-P2 phosphatase (1-16:1, 2-18:1), cytoplasm (EC 3.1.3.-, 3.1.3.36), encoded by INP51 or INP52 or INP53.
- H2O + 1-phosphatidyl-1D-myo-inositol 4-phosphate (1-16:1, 2-18:1) => phosphate + 1-phosphatidyl-1D-myo-inositol (1-16:1, 2-18:1) in the cytoplasm. PI 4-P phosphatase (1-16:1, 2-18:1), cytoplasm (EC 3.1.3.-, 3.1.3.36), encoded by INP52 or INP53.
- H2O + 1-phosphatidyl-1D-myo-inositol 4,5-bisphosphate (1-18:0, 2-18:1) => phosphate + 1-phosphatidyl-1D-myo-inositol 4-phosphate (1-18:0, 2-18:1) in the cytoplasm. PI 4,5-P2 phosphatase (1-18:0, 2-18:1), cytoplasm (EC 3.1.3.-, 3.1.3.36), encoded by INP51 or INP52 or INP53.
- H2O + 1-phosphatidyl-1D-myo-inositol 4-phosphate (1-18:0, 2-18:1) => phosphate + 1-phosphatidyl-1D-myo-inositol (1-18:0, 2-18:1) in the cytoplasm. PI 4-P phosphatase (1-18:0, 2-18:1), cytoplasm (EC 3.1.3.-, 3.1.3.36), encoded by INP52 or INP53.
- H2O + 1-phosphatidyl-1D-myo-inositol 4,5-bisphosphate (1-18:1, 2-18:1) => phosphate + 1-phosphatidyl-1D-myo-inositol 4-phosphate (1-18:1, 2-18:1) in the cytoplasm. PI 4,5-P2 phosphatase (1-18:1, 2-18:1), cytoplasm (EC 3.1.3.-, 3.1.3.36), encoded by INP51 or INP52 or INP53.
- H2O + 1-phosphatidyl-1D-myo-inositol 4-phosphate (1-18:1, 2-18:1) => phosphate + 1-phosphatidyl-1D-myo-inositol (1-18:1, 2-18:1) in the cytoplasm. PI 4-P phosphatase (1-18:1, 2-18:1), cytoplasm (EC 3.1.3.-, 3.1.3.36), encoded by INP52 or INP53.
- 4-diphospho-1D-myo-inositol pentakisphosphate + ATP + 2 H+ + 7.8468e-07 prot_A0A0A8L294 => 4,5-bis(diphospho)-1D-myo-inositol tetrakisphosphate + ADP + H2O in the cytoplasm. 4PP-IP5 pyrophosphorylation to 4,5-PP2-IP4 (No1), encoded by KCS1.
- ATP + H+ + myo-inositol hexakisphosphate + 7.8468e-07 prot_A0A0A8L294 => 5-diphospho-1D-myo-inositol pentakisphosphate + ADP in the cytoplasm. 5-diphosphoinositol-1,2,3,4,6-pentakisphosphate synthase (No1), encoded by KCS1.
- 6-diphospho-1D-myo-inositol pentakisphosphate + ATP + 2 H+ + 7.8468e-07 prot_A0A0A8L294 => 5,6-bis(diphospho)-1D-myo-inositol tetrakisphosphate + ADP + H2O in the cytoplasm. 6PP-IP5 pyrophosphorylation to 5,6-PP2-IP4 (No1), encoded by KCS1.
- ATP + 5 H+ + myo-inositol 1,3,4,5,6-pentakisphosphate + 2 phosphate + 7.8468e-07 prot_A0A0A8L294 => 5,6-bis(diphospho)-1D-myo-inositol tetrakisphosphate + ADP + 2 H2O in the cytoplasm. diphosphoinositol-1,3,4,6-tetrakisphosphate synthase (No1), encoded by KCS1.
- H2O + 1-phosphatidyl-1D-myo-inositol 4,5-bisphosphate (1-16:0, 2-16:1) + 3.2023e-07 prot_A0A0A8L594 => H+ + diglyceride (1-16:0, 2-16:1) + 1D-myo-inositol 1,4,5-trisphosphate in the cytoplasm. PI 4,5-P2 phospholipase C (1-16:0, 2-16:1), cytoplasm (No1), encoded by PLC1.
- H2O + 1-phosphatidyl-1D-myo-inositol 4,5-bisphosphate (1-16:1, 2-16:1) + 3.2023e-07 prot_A0A0A8L594 => H+ + 1D-myo-inositol 1,4,5-trisphosphate + diglyceride (1-16:1, 2-16:1) in the cytoplasm. PI 4,5-P2 phospholipase C (1-16:1, 2-16:1), cytoplasm (No1), encoded by PLC1.
- H2O + 1-phosphatidyl-1D-myo-inositol 4,5-bisphosphate (1-18:0, 2-16:1) + 3.2023e-07 prot_A0A0A8L594 => H+ + 1D-myo-inositol 1,4,5-trisphosphate + diglyceride (1-18:0, 2-16:1) in the cytoplasm. PI 4,5-P2 phospholipase C (1-18:0, 2-16:1), cytoplasm (No1), encoded by PLC1.
- H2O + 1-phosphatidyl-1D-myo-inositol 4,5-bisphosphate (1-18:1, 2-16:1) + 3.2023e-07 prot_A0A0A8L594 => H+ + 1D-myo-inositol 1,4,5-trisphosphate + diglyceride (1-18:1, 2-16:1) in the cytoplasm. PI 4,5-P2 phospholipase C (1-18:1, 2-16:1), cytoplasm (No1), encoded by PLC1.
- H2O + 1-phosphatidyl-1D-myo-inositol 4,5-bisphosphate (1-16:0, 2-18:1) + 3.2023e-07 prot_A0A0A8L594 => H+ + 1D-myo-inositol 1,4,5-trisphosphate + diglyceride (1-16:0, 2-18:1) in the cytoplasm. PI 4,5-P2 phospholipase C (1-16:0, 2-18:1), cytoplasm (No1), encoded by PLC1.
- H2O + 1-phosphatidyl-1D-myo-inositol 4,5-bisphosphate (1-16:1, 2-18:1) + 3.2023e-07 prot_A0A0A8L594 => H+ + 1D-myo-inositol 1,4,5-trisphosphate + diglyceride (1-16:1, 2-18:1) in the cytoplasm. PI 4,5-P2 phospholipase C (1-16:1, 2-18:1), cytoplasm (No1), encoded by PLC1.
- H2O + 1-phosphatidyl-1D-myo-inositol 4,5-bisphosphate (1-18:0, 2-18:1) + 3.2023e-07 prot_A0A0A8L594 => H+ + 1D-myo-inositol 1,4,5-trisphosphate + diglyceride (1-18:0, 2-18:1) in the cytoplasm. PI 4,5-P2 phospholipase C (1-18:0, 2-18:1), cytoplasm (No1), encoded by PLC1.
- H2O + 1-phosphatidyl-1D-myo-inositol 4,5-bisphosphate (1-18:1, 2-18:1) + 3.2023e-07 prot_A0A0A8L594 => H+ + 1D-myo-inositol 1,4,5-trisphosphate + diglyceride (1-18:1, 2-18:1) in the cytoplasm. PI 4,5-P2 phospholipase C (1-18:1, 2-18:1), cytoplasm (No1), encoded by PLC1.
- H+ [endoplasmic reticulum membrane] + phosphatidate (1-16:0, 2-16:1) [endoplasmic reticulum membrane] + CTP [endoplasmic reticulum membrane] + 3.1141e-05 prot_A0A0A8LC08 [cytoplasm] => diphosphate [endoplasmic reticulum membrane] + CDP-diacylglycerol (1-16:0, 2-16:1) [endoplasmic reticulum membrane]. CDP-diacylglycerol synthase (1-16:0, 2-16:1), ER membrane (No1), encoded by CDS1.
- CDP-diacylglycerol (1-16:0, 2-16:1) [endoplasmic reticulum membrane] + myo-inositol [endoplasmic reticulum membrane] + 0.00061275 prot_A0A0A8L725 [cytoplasm] => H+ [endoplasmic reticulum membrane] + CMP [endoplasmic reticulum membrane] + 1-phosphatidyl-1D-myo-inositol (1-16:0, 2-16:1) [endoplasmic reticulum membrane]. PI synthase (1-16:0, 2-16:1), ER membrane (No1), encoded by PIS1.
- diphosphate [endoplasmic reticulum membrane] + CDP-diacylglycerol (1-16:0, 2-16:1) [endoplasmic reticulum membrane] + 3.1141e-05 prot_A0A0A8LC08 [cytoplasm] => H+ [endoplasmic reticulum membrane] + phosphatidate (1-16:0, 2-16:1) [endoplasmic reticulum membrane] + CTP [endoplasmic reticulum membrane]. CDP-diacylglycerol synthase (1-16:0, 2-16:1), ER membrane (reversible) (No1), encoded by CDS1.
- H+ [endoplasmic reticulum membrane] + phosphatidate (1-16:1, 2-16:1) [endoplasmic reticulum membrane] + CTP [endoplasmic reticulum membrane] + 3.1141e-05 prot_A0A0A8LC08 [cytoplasm] => diphosphate [endoplasmic reticulum membrane] + CDP-diacylglycerol (1-16:1, 2-16:1) [endoplasmic reticulum membrane]. CDP-diacylglycerol synthase (1-16:1, 2-16:1), ER membrane (No1), encoded by CDS1.
- CDP-diacylglycerol (1-16:1, 2-16:1) [endoplasmic reticulum membrane] + myo-inositol [endoplasmic reticulum membrane] + 0.00061275 prot_A0A0A8L725 [cytoplasm] => H+ [endoplasmic reticulum membrane] + CMP [endoplasmic reticulum membrane] + 1-phosphatidyl-1D-myo-inositol (1-16:1, 2-16:1) [endoplasmic reticulum membrane]. PI synthase (1-16:1, 2-16:1), ER membrane (No1), encoded by PIS1.
- diphosphate [endoplasmic reticulum membrane] + CDP-diacylglycerol (1-16:1, 2-16:1) [endoplasmic reticulum membrane] + 3.1141e-05 prot_A0A0A8LC08 [cytoplasm] => H+ [endoplasmic reticulum membrane] + phosphatidate (1-16:1, 2-16:1) [endoplasmic reticulum membrane] + CTP [endoplasmic reticulum membrane]. CDP-diacylglycerol synthase (1-16:1, 2-16:1), ER membrane (reversible) (No1), encoded by CDS1.
- H+ [endoplasmic reticulum membrane] + phosphatidate (1-18:0, 2-16:1) [endoplasmic reticulum membrane] + CTP [endoplasmic reticulum membrane] + 3.1141e-05 prot_A0A0A8LC08 [cytoplasm] => diphosphate [endoplasmic reticulum membrane] + CDP-diacylglycerol (1-18:0, 2-16:1) [endoplasmic reticulum membrane]. CDP-diacylglycerol synthase (1-18:0, 2-16:1), ER membrane (No1), encoded by CDS1.
- CDP-diacylglycerol (1-18:0, 2-16:1) [endoplasmic reticulum membrane] + myo-inositol [endoplasmic reticulum membrane] + 0.00061275 prot_A0A0A8L725 [cytoplasm] => H+ [endoplasmic reticulum membrane] + CMP [endoplasmic reticulum membrane] + 1-phosphatidyl-1D-myo-inositol (1-18:0, 2-16:1) [endoplasmic reticulum membrane]. PI synthase (1-18:0, 2-16:1), ER membrane (No1), encoded by PIS1.
- diphosphate [endoplasmic reticulum membrane] + CDP-diacylglycerol (1-18:0, 2-16:1) [endoplasmic reticulum membrane] + 3.1141e-05 prot_A0A0A8LC08 [cytoplasm] => H+ [endoplasmic reticulum membrane] + phosphatidate (1-18:0, 2-16:1) [endoplasmic reticulum membrane] + CTP [endoplasmic reticulum membrane]. CDP-diacylglycerol synthase (1-18:0, 2-16:1), ER membrane (reversible) (No1), encoded by CDS1.
- H+ [endoplasmic reticulum membrane] + phosphatidate (1-18:1, 2-16:1) [endoplasmic reticulum membrane] + CTP [endoplasmic reticulum membrane] + 3.1141e-05 prot_A0A0A8LC08 [cytoplasm] => diphosphate [endoplasmic reticulum membrane] + CDP-diacylglycerol (1-18:1, 2-16:1) [endoplasmic reticulum membrane]. CDP-diacylglycerol synthase (1-18:1, 2-16:1), ER membrane (No1), encoded by CDS1.
- CDP-diacylglycerol (1-18:1, 2-16:1) [endoplasmic reticulum membrane] + myo-inositol [endoplasmic reticulum membrane] + 0.00061275 prot_A0A0A8L725 [cytoplasm] => H+ [endoplasmic reticulum membrane] + CMP [endoplasmic reticulum membrane] + 1-phosphatidyl-1D-myo-inositol (1-18:1, 2-16:1) [endoplasmic reticulum membrane]. PI synthase (1-18:1, 2-16:1), ER membrane (No1), encoded by PIS1.
- diphosphate [endoplasmic reticulum membrane] + CDP-diacylglycerol (1-18:1, 2-16:1) [endoplasmic reticulum membrane] + 3.1141e-05 prot_A0A0A8LC08 [cytoplasm] => H+ [endoplasmic reticulum membrane] + phosphatidate (1-18:1, 2-16:1) [endoplasmic reticulum membrane] + CTP [endoplasmic reticulum membrane]. CDP-diacylglycerol synthase (1-18:1, 2-16:1), ER membrane (reversible) (No1), encoded by CDS1.
- H+ [endoplasmic reticulum membrane] + phosphatidate (1-16:0, 2-18:1) [endoplasmic reticulum membrane] + CTP [endoplasmic reticulum membrane] + 3.1141e-05 prot_A0A0A8LC08 [cytoplasm] => diphosphate [endoplasmic reticulum membrane] + CDP-diacylglycerol (1-16:0, 2-18:1) [endoplasmic reticulum membrane]. CDP-diacylglycerol synthase (1-16:0, 2-18:1), ER membrane (No1), encoded by CDS1.
- CDP-diacylglycerol (1-16:0, 2-18:1) [endoplasmic reticulum membrane] + myo-inositol [endoplasmic reticulum membrane] + 0.00061275 prot_A0A0A8L725 [cytoplasm] => H+ [endoplasmic reticulum membrane] + CMP [endoplasmic reticulum membrane] + 1-phosphatidyl-1D-myo-inositol (1-16:0, 2-18:1) [endoplasmic reticulum membrane]. PI synthase (1-16:0, 2-18:1), ER membrane (No1), encoded by PIS1.
- diphosphate [endoplasmic reticulum membrane] + CDP-diacylglycerol (1-16:0, 2-18:1) [endoplasmic reticulum membrane] + 3.1141e-05 prot_A0A0A8LC08 [cytoplasm] => H+ [endoplasmic reticulum membrane] + phosphatidate (1-16:0, 2-18:1) [endoplasmic reticulum membrane] + CTP [endoplasmic reticulum membrane]. CDP-diacylglycerol synthase (1-16:0, 2-18:1), ER membrane (reversible) (No1), encoded by CDS1.
- H+ [endoplasmic reticulum membrane] + phosphatidate (1-16:1, 2-18:1) [endoplasmic reticulum membrane] + CTP [endoplasmic reticulum membrane] + 3.1141e-05 prot_A0A0A8LC08 [cytoplasm] => diphosphate [endoplasmic reticulum membrane] + CDP-diacylglycerol (1-16:1, 2-18:1) [endoplasmic reticulum membrane]. CDP-diacylglycerol synthase (1-16:1, 2-18:1), ER membrane (No1), encoded by CDS1.
- CDP-diacylglycerol (1-16:1, 2-18:1) [endoplasmic reticulum membrane] + myo-inositol [endoplasmic reticulum membrane] + 0.00061275 prot_A0A0A8L725 [cytoplasm] => H+ [endoplasmic reticulum membrane] + CMP [endoplasmic reticulum membrane] + 1-phosphatidyl-1D-myo-inositol (1-16:1, 2-18:1) [endoplasmic reticulum membrane]. PI synthase (1-16:1, 2-18:1), ER membrane (No1), encoded by PIS1.
- diphosphate [endoplasmic reticulum membrane] + CDP-diacylglycerol (1-16:1, 2-18:1) [endoplasmic reticulum membrane] + 3.1141e-05 prot_A0A0A8LC08 [cytoplasm] => H+ [endoplasmic reticulum membrane] + phosphatidate (1-16:1, 2-18:1) [endoplasmic reticulum membrane] + CTP [endoplasmic reticulum membrane]. CDP-diacylglycerol synthase (1-16:1, 2-18:1), ER membrane (reversible) (No1), encoded by CDS1.
- H+ [endoplasmic reticulum membrane] + phosphatidate (1-18:0, 2-18:1) [endoplasmic reticulum membrane] + CTP [endoplasmic reticulum membrane] + 3.1141e-05 prot_A0A0A8LC08 [cytoplasm] => diphosphate [endoplasmic reticulum membrane] + CDP-diacylglycerol (1-18:0, 2-18:1) [endoplasmic reticulum membrane]. CDP-diacylglycerol synthase (1-18:0, 2-18:1), ER membrane (No1), encoded by CDS1.
- CDP-diacylglycerol (1-18:0, 2-18:1) [endoplasmic reticulum membrane] + myo-inositol [endoplasmic reticulum membrane] + 0.00061275 prot_A0A0A8L725 [cytoplasm] => H+ [endoplasmic reticulum membrane] + CMP [endoplasmic reticulum membrane] + 1-phosphatidyl-1D-myo-inositol (1-18:0, 2-18:1) [endoplasmic reticulum membrane]. PI synthase (1-18:0, 2-18:1), ER membrane (No1), encoded by PIS1.
- diphosphate [endoplasmic reticulum membrane] + CDP-diacylglycerol (1-18:0, 2-18:1) [endoplasmic reticulum membrane] + 3.1141e-05 prot_A0A0A8LC08 [cytoplasm] => H+ [endoplasmic reticulum membrane] + phosphatidate (1-18:0, 2-18:1) [endoplasmic reticulum membrane] + CTP [endoplasmic reticulum membrane]. CDP-diacylglycerol synthase (1-18:0, 2-18:1), ER membrane (reversible) (No1), encoded by CDS1.
- H+ [endoplasmic reticulum membrane] + phosphatidate (1-18:1, 2-18:1) [endoplasmic reticulum membrane] + CTP [endoplasmic reticulum membrane] + 3.1141e-05 prot_A0A0A8LC08 [cytoplasm] => diphosphate [endoplasmic reticulum membrane] + CDP-diacylglycerol (1-18:1, 2-18:1) [endoplasmic reticulum membrane]. CDP-diacylglycerol synthase (1-18:1, 2-18:1), ER membrane (No1), encoded by CDS1.
- CDP-diacylglycerol (1-18:1, 2-18:1) [endoplasmic reticulum membrane] + myo-inositol [endoplasmic reticulum membrane] + 0.00061275 prot_A0A0A8L725 [cytoplasm] => H+ [endoplasmic reticulum membrane] + CMP [endoplasmic reticulum membrane] + 1-phosphatidyl-1D-myo-inositol (1-18:1, 2-18:1) [endoplasmic reticulum membrane]. PI synthase (1-18:1, 2-18:1), ER membrane (No1), encoded by PIS1.
- diphosphate [endoplasmic reticulum membrane] + CDP-diacylglycerol (1-18:1, 2-18:1) [endoplasmic reticulum membrane] + 3.1141e-05 prot_A0A0A8LC08 [cytoplasm] => H+ [endoplasmic reticulum membrane] + phosphatidate (1-18:1, 2-18:1) [endoplasmic reticulum membrane] + CTP [endoplasmic reticulum membrane]. CDP-diacylglycerol synthase (1-18:1, 2-18:1), ER membrane (reversible) (No1), encoded by CDS1.
- phosphatidate (1-16:0, 2-16:1) [mitochondrial membrane] + CTP [mitochondrial membrane] + H+ [mitochondrial membrane] + 3.1141e-05 prot_A0A0A8LC08 [cytoplasm] => diphosphate [mitochondrial membrane] + CDP-diacylglycerol (1-16:0, 2-16:1) [mitochondrial membrane]. CDP-diacylglycerol synthase (1-16:0, 2-16:1), mitochondrial membrane (No1), encoded by CDS1.
- diphosphate [mitochondrial membrane] + CDP-diacylglycerol (1-16:0, 2-16:1) [mitochondrial membrane] + 3.1141e-05 prot_A0A0A8LC08 [cytoplasm] => phosphatidate (1-16:0, 2-16:1) [mitochondrial membrane] + CTP [mitochondrial membrane] + H+ [mitochondrial membrane]. CDP-diacylglycerol synthase (1-16:0, 2-16:1), mitochondrial membrane (reversible) (No1), encoded by CDS1.
- CTP [mitochondrial membrane] + H+ [mitochondrial membrane] + phosphatidate (1-16:1, 2-16:1) [mitochondrial membrane] + 3.1141e-05 prot_A0A0A8LC08 [cytoplasm] => diphosphate [mitochondrial membrane] + CDP-diacylglycerol (1-16:1, 2-16:1) [mitochondrial membrane]. CDP-diacylglycerol synthase (1-16:1, 2-16:1), mitochondrial membrane (No1), encoded by CDS1.
- diphosphate [mitochondrial membrane] + CDP-diacylglycerol (1-16:1, 2-16:1) [mitochondrial membrane] + 3.1141e-05 prot_A0A0A8LC08 [cytoplasm] => CTP [mitochondrial membrane] + H+ [mitochondrial membrane] + phosphatidate (1-16:1, 2-16:1) [mitochondrial membrane]. CDP-diacylglycerol synthase (1-16:1, 2-16:1), mitochondrial membrane (reversible) (No1), encoded by CDS1.
- CTP [mitochondrial membrane] + H+ [mitochondrial membrane] + phosphatidate (1-18:0, 2-16:1) [mitochondrial membrane] + 3.1141e-05 prot_A0A0A8LC08 [cytoplasm] => diphosphate [mitochondrial membrane] + CDP-diacylglycerol (1-18:0, 2-16:1) [mitochondrial membrane]. CDP-diacylglycerol synthase (1-18:0, 2-16:1), mitochondrial membrane (No1), encoded by CDS1.
- diphosphate [mitochondrial membrane] + CDP-diacylglycerol (1-18:0, 2-16:1) [mitochondrial membrane] + 3.1141e-05 prot_A0A0A8LC08 [cytoplasm] => CTP [mitochondrial membrane] + H+ [mitochondrial membrane] + phosphatidate (1-18:0, 2-16:1) [mitochondrial membrane]. CDP-diacylglycerol synthase (1-18:0, 2-16:1), mitochondrial membrane (reversible) (No1), encoded by CDS1.
- CTP [mitochondrial membrane] + H+ [mitochondrial membrane] + phosphatidate (1-18:1, 2-16:1) [mitochondrial membrane] + 3.1141e-05 prot_A0A0A8LC08 [cytoplasm] => diphosphate [mitochondrial membrane] + CDP-diacylglycerol (1-18:1, 2-16:1) [mitochondrial membrane]. CDP-diacylglycerol synthase (1-18:1, 2-16:1), mitochondrial membrane (No1), encoded by CDS1.
- diphosphate [mitochondrial membrane] + CDP-diacylglycerol (1-18:1, 2-16:1) [mitochondrial membrane] + 3.1141e-05 prot_A0A0A8LC08 [cytoplasm] => CTP [mitochondrial membrane] + H+ [mitochondrial membrane] + phosphatidate (1-18:1, 2-16:1) [mitochondrial membrane]. CDP-diacylglycerol synthase (1-18:1, 2-16:1), mitochondrial membrane (reversible) (No1), encoded by CDS1.
- CTP [mitochondrial membrane] + H+ [mitochondrial membrane] + phosphatidate (1-16:0, 2-18:1) [mitochondrial membrane] + 3.1141e-05 prot_A0A0A8LC08 [cytoplasm] => diphosphate [mitochondrial membrane] + CDP-diacylglycerol (1-16:0, 2-18:1) [mitochondrial membrane]. CDP-diacylglycerol synthase (1-16:0, 2-18:1), mitochondrial membrane (No1), encoded by CDS1.
- diphosphate [mitochondrial membrane] + CDP-diacylglycerol (1-16:0, 2-18:1) [mitochondrial membrane] + 3.1141e-05 prot_A0A0A8LC08 [cytoplasm] => CTP [mitochondrial membrane] + H+ [mitochondrial membrane] + phosphatidate (1-16:0, 2-18:1) [mitochondrial membrane]. CDP-diacylglycerol synthase (1-16:0, 2-18:1), mitochondrial membrane (reversible) (No1), encoded by CDS1.
- CTP [mitochondrial membrane] + H+ [mitochondrial membrane] + phosphatidate (1-16:1, 2-18:1) [mitochondrial membrane] + 3.1141e-05 prot_A0A0A8LC08 [cytoplasm] => diphosphate [mitochondrial membrane] + CDP-diacylglycerol (1-16:1, 2-18:1) [mitochondrial membrane]. CDP-diacylglycerol synthase (1-16:1, 2-18:1), mitochondrial membrane (No1), encoded by CDS1.
- diphosphate [mitochondrial membrane] + CDP-diacylglycerol (1-16:1, 2-18:1) [mitochondrial membrane] + 3.1141e-05 prot_A0A0A8LC08 [cytoplasm] => CTP [mitochondrial membrane] + H+ [mitochondrial membrane] + phosphatidate (1-16:1, 2-18:1) [mitochondrial membrane]. CDP-diacylglycerol synthase (1-16:1, 2-18:1), mitochondrial membrane (reversible) (No1), encoded by CDS1.

Subsystem: Phosphatidylinositol signaling system